Pathway: Biosynthesis of cofactors - Lactococcus lactis subsp. lactis NCDO 2118
KEGG pathway llx01240
Organism: Lactococcus lactis subsp. lactis NCDO 2118 (Prokaryotes > Bacteria > Bacilli > Lactococcus)
Projected from a reference pathway through KEGG orthologs, so not all of it need apply to this organism.
Class: Pathway map

## Riboflavin biosynthesis, plants and bacteria, GTP => riboflavin/FMN/FAD (module M00125, complete in this genome)
Step 1: GTP => 2,5-Diamino-6-(5-phospho-D-ribosylamino)pyrimidin-4(3H)-one. GTP + 4 H2O <=> Formate + 2,5-Diamino-6-(5-phospho-D-ribosylamino)pyrimidin-4(3H)-one + 2 Orthophosphate (R00425, EC 3.5.4.25). Catalysed by GTP cyclohydrolase II: ribA (NCDO2118_0098); 3,4-dihydroxy 2-butanone 4-phosphate synthase / GTP cyclohydrolase II: ribBA (NCDO2118_1052).
Step 2: 2,5-Diamino-6-(5-phospho-D-ribosylamino)pyrimidin-4(3H)-one => 5-Amino-6-(5'-phosphoribosylamino)uracil. 2,5-Diamino-6-(5-phospho-D-ribosylamino)pyrimidin-4(3H)-one + H2O <=> 5-Amino-6-(5'-phosphoribosylamino)uracil + Ammonia (R03459, EC 3.5.4.26). Catalysed by diaminohydroxyphosphoribosylaminopyrimidine deaminase / 5-amino-6-(5-phosphoribosylamino)uracil reductase: ribD (NCDO2118_1050).
Step 3: 5-Amino-6-(5'-phosphoribosylamino)uracil => 5-Amino-6-(5'-phospho-D-ribitylamino)uracil. 5-Amino-6-(5'-phospho-D-ribitylamino)uracil + NADP+ <=> 5-Amino-6-(5'-phosphoribosylamino)uracil + NADPH + H+ (R03458, EC 1.1.1.193). Catalysed by diaminohydroxyphosphoribosylaminopyrimidine deaminase / 5-amino-6-(5-phosphoribosylamino)uracil reductase: ribD.
Step 4: 5-Amino-6-(5'-phospho-D-ribitylamino)uracil => 5-Amino-6-(1-D-ribitylamino)uracil. 5-Amino-6-(5'-phospho-D-ribitylamino)uracil + H2O <=> 5-Amino-6-(1-D-ribitylamino)uracil + Orthophosphate (R07280, EC 3.1.3.104). Catalysed by 5-amino-6-(5-phospho-D-ribitylamino)uracil phosphatase: NCDO2118_1840.
Step 5: New starting compound: D-Ribulose 5-phosphate => L-3,4-Dihydroxybutan-2-one 4-phosphate. D-Ribulose 5-phosphate <=> L-3,4-Dihydroxybutan-2-one 4-phosphate + Formate (R07281, EC 4.1.99.12). Catalysed by 3,4-dihydroxy 2-butanone 4-phosphate synthase / GTP cyclohydrolase II: ribBA.
Step 6: 5-Amino-6-(1-D-ribitylamino)uracil + L-3,4-Dihydroxybutan-2-one 4-phosphate => 6,7-Dimethyl-8-(D-ribityl)lumazine. 5-Amino-6-(1-D-ribitylamino)uracil + L-3,4-Dihydroxybutan-2-one 4-phosphate <=> 6,7-Dimethyl-8-(D-ribityl)lumazine + 2 H2O + Orthophosphate (R04457, EC 2.5.1.78). Catalysed by 6,7-dimethyl-8-ribityllumazine synthase: ribH (NCDO2118_1053).
Step 7: 6,7-Dimethyl-8-(D-ribityl)lumazine => Riboflavin. 2 6,7-Dimethyl-8-(D-ribityl)lumazine <=> Riboflavin + 5-Amino-6-(1-D-ribitylamino)uracil (R00066, EC 2.5.1.9). Catalysed by riboflavin synthase: ribB (NCDO2118_1051).
Step 8: Riboflavin => FMN. ATP + Riboflavin <=> ADP + FMN (R00549, EC 2.7.1.26). Catalysed by riboflavin kinase / FMN adenylyltransferase: ribC (NCDO2118_1128).
Step 9: FMN => FAD. ATP + FMN <=> Diphosphate + FAD (R00161, EC 2.7.7.2). Catalysed by riboflavin kinase / FMN adenylyltransferase: ribC.

## Menaquinone biosynthesis, chorismate (+ polyprenyl-PP) => menaquinol (module M00116, complete in this genome)
Step 1: Chorismate <=> Isochorismate (R01717, EC 5.4.4.2). Catalysed by menaquinone-specific isochorismate synthase: menF (NCDO2118_0748).
Step 2: Isochorismate => 2-Succinyl-5-enolpyruvyl-6-hydroxy-3-cyclohexene-1-carboxylate. Isochorismate + 2-Oxoglutarate <=> 2-Succinyl-5-enolpyruvyl-6-hydroxy-3-cyclohexene-1-carboxylate + CO2 (R08165, EC 2.2.1.9). Catalysed by 2-succinyl-5-enolpyruvyl-6-hydroxy-3-cyclohexene-1-carboxylate synthase: menD (NCDO2118_0747).
Step 3: 2-Succinyl-5-enolpyruvyl-6-hydroxy-3-cyclohexene-1-carboxylate => (1R,6R)-6-Hydroxy-2-succinylcyclohexa-2,4-diene-1-carboxylate. 2-Succinyl-5-enolpyruvyl-6-hydroxy-3-cyclohexene-1-carboxylate <=> (1R,6R)-6-Hydroxy-2-succinylcyclohexa-2,4-diene-1-carboxylate + Pyruvate (R08166, EC 4.2.99.20). Catalysed by 2-succinyl-6-hydroxy-2,4-cyclohexadiene-1-carboxylate synthase: menX (NCDO2118_0746).
Step 4: (1R,6R)-6-Hydroxy-2-succinylcyclohexa-2,4-diene-1-carboxylate => 2-Succinylbenzoate. 2-Succinylbenzoate + H2O <=> (1R,6R)-6-Hydroxy-2-succinylcyclohexa-2,4-diene-1-carboxylate (R04031, EC 4.2.1.113). Catalysed by o-succinylbenzoate synthase: menC (NCDO2118_0743).
Step 5: 2-Succinylbenzoate => 2-Succinylbenzoyl-CoA. ATP + 2-Succinylbenzoate + CoA <=> AMP + Diphosphate + 2-Succinylbenzoyl-CoA (R04030, EC 6.2.1.26). Catalysed by o-succinylbenzoate---CoA ligase: menE (NCDO2118_0744).
Step 6: 2-Succinylbenzoyl-CoA => 1,4-Dihydroxy-2-naphthoyl-CoA. 2-Succinylbenzoyl-CoA <=> 1,4-Dihydroxy-2-naphthoyl-CoA + H2O (R07263, EC 4.1.3.36). Catalysed by naphthoate synthase: menB (NCDO2118_0745).
Step 7: 1,4-Dihydroxy-2-naphthoyl-CoA => 1,4-Dihydroxy-2-naphthoate. 1,4-Dihydroxy-2-naphthoyl-CoA + H2O <=> 1,4-Dihydroxy-2-naphthoate + CoA (R07262, EC 3.1.2.28). Catalysed by 1,4-dihydroxy-2-naphthoyl-CoA hydrolase: NCDO2118_0742.
Step 8: 1,4-Dihydroxy-2-naphthoate + all-trans-Polyprenyl diphosphate => Demethylmenaquinol. all-trans-Polyprenyl diphosphate + 1,4-Dihydroxy-2-naphthoate <=> Demethylmenaquinol + Diphosphate + CO2 (R10757, EC 2.5.1.74). Catalysed by 1,4-dihydroxy-2-naphthoate polyprenyltransferase: NCDO2118_0177.
Step 9: Demethylmenaquinol => Menaquinol. Demethylmenaquinol + S-Adenosyl-L-methionine <=> Menaquinol + S-Adenosyl-L-homocysteine (R09736, EC 2.1.1.163). Catalysed by demethylmenaquinone methyltransferase / 2-methoxy-6-polyprenyl-1,4-benzoquinol methylase: ubiE (NCDO2118_1770).

## Tetrahydrofolate biosynthesis, GTP => THF (module M00126, complete in this genome)
Step 1: GTP => Formamidopyrimidine nucleoside triphosphate. GTP + H2O <=> Formamidopyrimidine nucleoside triphosphate (R00428, EC 3.5.4.16). Catalysed by GTP cyclohydrolase IA: folE (NCDO2118_1154).
Step 2: Formamidopyrimidine nucleoside triphosphate => 2,5-Diaminopyrimidine nucleoside triphosphate. Formamidopyrimidine nucleoside triphosphate + H2O <=> 2,5-Diaminopyrimidine nucleoside triphosphate + Formate (R05046, EC 3.5.4.16). Catalysed by GTP cyclohydrolase IA: folE.
Step 3: 2,5-Diaminopyrimidine nucleoside triphosphate <=> 2,5-Diamino-6-(5'-triphosphoryl-3',4'-trihydroxy-2'-oxopentyl)-amino-4-oxopyrimidine (R05048, EC 3.5.4.16). Catalysed by GTP cyclohydrolase IA: folE.
Step 4: 2,5-Diamino-6-(5'-triphosphoryl-3',4'-trihydroxy-2'-oxopentyl)-amino-4-oxopyrimidine => 7,8-Dihydroneopterin 3'-triphosphate. 7,8-Dihydroneopterin 3'-triphosphate + H2O <=> 2,5-Diamino-6-(5'-triphosphoryl-3',4'-trihydroxy-2'-oxopentyl)-amino-4-oxopyrimidine (R04639, EC 3.5.4.16). Catalysed by GTP cyclohydrolase IA: folE.
Step 5: 7,8-Dihydroneopterin 3'-triphosphate => Dihydroneopterin phosphate. 7,8-Dihydroneopterin 3'-triphosphate + H2O <=> Dihydroneopterin phosphate + Diphosphate (R04638, EC 3.6.1.67). Catalysed by dihydroneopterin triphosphate pyrophosphohydrolase: folQ (NCDO2118_1156).
Step 6: Dihydroneopterin phosphate => 7,8-Dihydroneopterin. Reaction R04621. No gene is listed for this step.
Step 7: 7,8-Dihydroneopterin => 6-(Hydroxymethyl)-7,8-dihydropterin. 7,8-Dihydroneopterin <=> Glycolaldehyde + 6-(Hydroxymethyl)-7,8-dihydropterin (R03504, EC 4.1.2.25). Catalysed by 7,8-dihydroneopterin aldolase/epimerase/oxygenase: folB (NCDO2118_1153).
Step 8: 6-(Hydroxymethyl)-7,8-dihydropterin => 6-Hydroxymethyl-7,8-dihydropterin diphosphate. ATP + 6-(Hydroxymethyl)-7,8-dihydropterin <=> AMP + 6-Hydroxymethyl-7,8-dihydropterin diphosphate (R03503, EC 2.7.6.3). Catalysed by 2-amino-4-hydroxy-6-hydroxymethyldihydropteridine diphosphokinase: folE.
Step 9: From the product of step 7: 6-(Hydroxymethyl)-7,8-dihydropterin => Dihydropteroate. 6-(Hydroxymethyl)-7,8-dihydropterin + 4-Aminobenzoate <=> Dihydropteroate + H2O (R03066, EC 2.5.1.15). Catalysed by dihydropteroate synthase: folP (NCDO2118_1155).
Step 10: From the product of step 8: 6-Hydroxymethyl-7,8-dihydropterin diphosphate => Dihydropteroate. 6-Hydroxymethyl-7,8-dihydropterin diphosphate + 4-Aminobenzoate <=> Diphosphate + Dihydropteroate (R03067, EC 2.5.1.15). Catalysed by dihydropteroate synthase: folP.
Step 11: Dihydropteroate => Dihydrofolate. ATP + Dihydropteroate + L-Glutamate <=> ADP + Orthophosphate + Dihydrofolate (R02237, EC 6.3.2.12, 6.3.2.17). Catalysed by dihydrofolate synthase / folylpolyglutamate synthase: folC (NCDO2118_1157).
Step 12: Dihydrofolate <=> Tetrahydrofolate. Tetrahydrofolate + NAD+ <=> Dihydrofolate + NADH + H+ (R00936, EC 1.5.1.3). Catalysed by dihydrofolate reductase: dfrA (NCDO2118_1150). Alternatively: Tetrahydrofolate + NADP+ <=> Dihydrofolate + NADPH + H+ (R00939, EC 1.5.1.3). Catalysed by dihydrofolate reductase: dfrA.

## Coenzyme A biosynthesis, pantothenate => CoA (module M00120, complete in this genome)
Step 1: Pantothenate => D-4'-Phosphopantothenate. ATP + Pantothenate <=> ADP + D-4'-Phosphopantothenate (R03018, EC 2.7.1.33). Catalysed by type I pantothenate kinase: coaA (NCDO2118_1452).
Step 2: D-4'-Phosphopantothenate => (R)-4'-Phosphopantothenoyl-L-cysteine. CTP + D-4'-Phosphopantothenate + L-Cysteine <=> CMP + Diphosphate + (R)-4'-Phosphopantothenoyl-L-cysteine (R04231, EC 6.3.2.5). Catalysed by phosphopantothenate---cysteine ligase (CTP): dfpB (NCDO2118_0557).
Step 3: (R)-4'-Phosphopantothenoyl-L-cysteine => Pantetheine 4'-phosphate. (R)-4'-Phosphopantothenoyl-L-cysteine <=> Pantetheine 4'-phosphate + CO2 (R03269, EC 4.1.1.36). Catalysed by phosphopantothenoylcysteine decarboxylase: dfpA (NCDO2118_0556).
Step 4: Pantetheine 4'-phosphate => Dephospho-CoA. ATP + Pantetheine 4'-phosphate <=> Diphosphate + Dephospho-CoA (R03035, EC 2.7.7.3). Catalysed by pantetheine-phosphate adenylyltransferase: coaD (NCDO2118_2266).
Step 5: Dephospho-CoA => CoA. ATP + Dephospho-CoA <=> ADP + CoA (R00130, EC 2.7.1.24). Catalysed by dephospho-CoA kinase: coaE (NCDO2118_0644).

## C1-unit interconversion, prokaryotes (module M00140, complete in this genome)
Step 1: Tetrahydrofolate => 5,10-Methylenetetrahydrofolate. 5,10-Methylenetetrahydrofolate + Glycine + H2O <=> Tetrahydrofolate + L-Serine (R00945, EC 2.1.2.1). Catalysed by glycine hydroxymethyltransferase: glyA (NCDO2118_0584).
Step 2: 5,10-Methylenetetrahydrofolate <=> 5,10-Methenyltetrahydrofolate. 5,10-Methylenetetrahydrofolate + NADP+ <=> 5,10-Methenyltetrahydrofolate + NADPH (R01220, EC 1.5.1.5). Catalysed by methylenetetrahydrofolate dehydrogenase (NADP+) / methenyltetrahydrofolate cyclohydrolase: folD (NCDO2118_0866).
Step 3: 5,10-Methenyltetrahydrofolate <=> 10-Formyltetrahydrofolate. 5,10-Methenyltetrahydrofolate + H2O <=> 10-Formyltetrahydrofolate + H+ (R01655, EC 3.5.4.9). Catalysed by methylenetetrahydrofolate dehydrogenase (NADP+) / methenyltetrahydrofolate cyclohydrolase: folD.
Step 4: 10-Formyltetrahydrofolate => Tetrahydrofolate. Tetrahydrofolate + Formate + ATP <=> ADP + Orthophosphate + 10-Formyltetrahydrofolate (R00943, EC 6.3.4.3). Catalysed by formate--tetrahydrofolate ligase: fhs (NCDO2118_0999).

## Pimeloyl-ACP biosynthesis, BioC-BioH pathway, malonyl-ACP => pimeloyl-ACP (module M00572, partly present)
Step 1: Malonyl-[acyl-carrier protein] => Malonyl-[acp] methyl ester. Reaction R09543. No gene is listed for this step.
Step 2: Malonyl-[acp] methyl ester => 3-Ketoglutaryl-[acp] methyl ester. Malonyl-[acp] methyl ester + Malonyl-[acyl-carrier protein] <=> 3-Ketoglutaryl-[acp] methyl ester + CO2 + Acyl-carrier protein (R10115, EC 2.3.1.179). Catalysed by 3-oxoacyl-[acyl-carrier-protein] synthase II: fabF (NCDO2118_0791).
Step 3: 3-Ketoglutaryl-[acp] methyl ester => 3-Hydroxyglutaryl-[acp] methyl ester. 3-Ketoglutaryl-[acp] methyl ester + NADPH + H+ <=> 3-Hydroxyglutaryl-[acp] methyl ester + NADP+ (R10116, EC 1.1.1.100). Catalysed by 3-oxoacyl-[acyl-carrier protein] reductase: NCDO2118_0099, NCDO2118_0790, NCDO2118_0809, fabG (NCDO2118_1892).
Step 4: 3-Hydroxyglutaryl-[acp] methyl ester => Enoylglutaryl-[acp] methyl ester. 3-Hydroxyglutaryl-[acp] methyl ester <=> Enoylglutaryl-[acp] methyl ester + H2O (R10117, EC 4.2.1.59). Catalysed by 3-hydroxyacyl-[acyl-carrier-protein] dehydratase: fabZ1 (NCDO2118_0548), fabZ2 (NCDO2118_0793).
Step 5: Enoylglutaryl-[acp] methyl ester => Glutaryl-[acp] methyl ester. Enoylglutaryl-[acp] methyl ester + NADPH + H+ <=> Glutaryl-[acp] methyl ester + NADP+ (R10118, EC 1.3.1.10). Catalysed by enoyl-[acyl-carrier protein] reductase I: fabl (NCDO2118_0549).
Step 6: Glutaryl-[acp] methyl ester => 3-Ketopimeloyl-[acp] methyl ester. Glutaryl-[acp] methyl ester + Malonyl-[acyl-carrier protein] <=> 3-Ketopimeloyl-[acp] methyl ester + CO2 + Acyl-carrier protein (R10119, EC 2.3.1.179). Catalysed by 3-oxoacyl-[acyl-carrier-protein] synthase II: fabF.
Step 7: 3-Ketopimeloyl-[acp] methyl ester => 3-Hydroxypimeloyl-[acp] methyl ester. 3-Ketopimeloyl-[acp] methyl ester + NADPH + H+ <=> 3-Hydroxypimeloyl-[acp] methyl ester + NADP+ (R10120, EC 1.1.1.100). Catalysed by 3-oxoacyl-[acyl-carrier protein] reductase: NCDO2118_0099, NCDO2118_0790, NCDO2118_0809, fabG.
Step 8: 3-Hydroxypimeloyl-[acp] methyl ester => Enoylpimeloyl-[acp] methyl ester. 3-Hydroxypimeloyl-[acp] methyl ester <=> Enoylpimeloyl-[acp] methyl ester + H2O (R10121, EC 4.2.1.59). Catalysed by 3-hydroxyacyl-[acyl-carrier-protein] dehydratase: fabZ1, fabZ2.
Step 9: Enoylpimeloyl-[acp] methyl ester => Pimeloyl-[acyl-carrier protein] methyl ester. Enoylpimeloyl-[acp] methyl ester + NADPH + H+ <=> Pimeloyl-[acyl-carrier protein] methyl ester + NADP+ (R10122, EC 1.3.1.10). Catalysed by enoyl-[acyl-carrier protein] reductase I: fabl.
Step 10: Pimeloyl-[acyl-carrier protein] methyl ester => Pimeloyl-[acyl-carrier protein]. Reaction R09725. No gene is listed for this step.

## De novo pyrimidine biosynthesis, glutamine (+ PRPP) => UMP (module M00051, partly present)
Step 1: L-Glutamine => Carbamoyl phosphate. 2 ATP + L-Glutamine + HCO3- + H2O <=> 2 ADP + Orthophosphate + L-Glutamate + Carbamoyl phosphate (R00575, EC 6.3.5.5). Catalysed by carbamoyl-phosphate synthase large subunit: carB (NCDO2118_1414); carbamoyl-phosphate synthase small subunit: carA (NCDO2118_1699).
Step 2: Carbamoyl phosphate => N-Carbamoyl-L-aspartate. Carbamoyl phosphate + L-Aspartate <=> Orthophosphate + N-Carbamoyl-L-aspartate (R01397, EC 2.1.3.2). Catalysed by aspartate carbamoyltransferase catalytic subunit: pyrB (NCDO2118_1700).
Step 3: N-Carbamoyl-L-aspartate => (S)-Dihydroorotate. (S)-Dihydroorotate + H2O <=> N-Carbamoyl-L-aspartate (R01993, EC 3.5.2.3). Catalysed by dihydroorotase: pyrC (NCDO2118_1072).
Step 4: (S)-Dihydroorotate => Orotate. (S)-Dihydroorotate + Fumarate <=> Orotate + Succinate (R01867, EC 1.3.98.1). Catalysed by dihydroorotate dehydrogenase (fumarate): pyrDA (NCDO2118_1571). Alternatively: (S)-Dihydroorotate + NAD+ <=> Orotate + H+ + NADH (R01869, EC 1.3.1.14). Catalysed by dihydroorotate dehydrogenase electron transfer subunit: pyrK (NCDO2118_1400); dihydroorotate dehydrogenase (NAD+) catalytic subunit: pyrD (NCDO2118_1399).
Step 5: Orotate + 5-Phospho-alpha-D-ribose 1-diphosphate => Orotidine 5'-phosphate. Orotidine 5'-phosphate + Diphosphate <=> Orotate + 5-Phospho-alpha-D-ribose 1-diphosphate (R01870, EC 2.4.2.10). Catalysed by orotate phosphoribosyltransferase: pyrE (NCDO2118_1071).
Step 6: Orotidine 5'-phosphate => UMP. Orotidine 5'-phosphate <=> UMP + CO2 (R00965, EC 4.1.1.23). Catalysed by orotidine-5'-phosphate decarboxylase: pyrF1 (NCDO2118_0101), pyrF2 (NCDO2118_1398).

## Adenine ribonucleotide biosynthesis, IMP => ADP,ATP (module M00049, partly present)
Step 1: IMP => N6-(1,2-Dicarboxyethyl)-AMP. GTP + IMP + L-Aspartate <=> GDP + Orthophosphate + N6-(1,2-Dicarboxyethyl)-AMP (R01135, EC 6.3.4.4). Catalysed by adenylosuccinate synthase: purA (NCDO2118_2055).
Step 2: N6-(1,2-Dicarboxyethyl)-AMP => AMP. N6-(1,2-Dicarboxyethyl)-AMP <=> Fumarate + AMP (R01083, EC 4.3.2.2). Catalysed by adenylosuccinate lyase: purB (NCDO2118_1743).
Step 3: AMP => ADP. ATP + AMP <=> 2 ADP (R00127, EC 2.7.4.3). Catalysed by adenylate kinase: adk (NCDO2118_2187).
Step 4: ADP => ATP. Reaction R00331. No gene is listed for this step.

## Pyrimidine ribonucleotide biosynthesis, UMP => UDP/UTP,CDP/CTP (module M00052, partly present)
Step 1: UMP <=> UDP. ATP + UMP <=> ADP + UDP (R00158, EC 2.7.4.22). Catalysed by uridylate kinase: pyrH (NCDO2118_2119).
Step 2: UDP <=> UTP. Reaction R00156. No gene is listed for this step.
Step 3: UTP => CTP. ATP + UTP + Ammonia <=> ADP + Orthophosphate + CTP (R00571, EC 6.3.4.2). Catalysed by CTP synthase: pyrG (NCDO2118_0500). Alternatively: ATP + UTP + L-Glutamine + H2O <=> ADP + Orthophosphate + CTP + L-Glutamate (R00573, EC 6.3.4.2). Catalysed by CTP synthase: pyrG.
Step 4: CTP <=> CDP. Reaction R00570. No gene is listed for this step.

## Further reactions
  L-Glutamate => L-Glutamyl-tRNA(Glu). tRNA(Glu) + L-Glutamate + ATP <=> L-Glutamyl-tRNA(Glu) + Diphosphate + AMP (R05578, EC 6.1.1.24). Catalysed by nondiscriminating glutamyl-tRNA synthetase: gltX (NCDO2118_2161).
  Protoporphyrin => Heme. Protoporphyrin + Fe2+ <=> Heme + 2 H+ (R00310, EC 4.98.1.1). Catalysed by protoporphyrin/coproporphyrin ferrochelatase: hemH (NCDO2118_1588).
  Adenylyl-[sulfur-carrier protein] => Thiocarboxy-[sulfur-carrier protein]. [Enzyme]-S-sulfanylcysteine + Adenylyl-[sulfur-carrier protein] + Reduced acceptor <=> AMP + Thiocarboxy-[sulfur-carrier protein] + [Enzyme]-cysteine + Acceptor (R07461, EC 2.8.1.4). Catalysed by tRNA uracil 4-sulfurtransferase: thiI (NCDO2118_0438).
  4-Amino-2-methyl-5-(phosphooxymethyl)pyrimidine => 4-Amino-5-hydroxymethyl-2-methylpyrimidine diphosphate. ATP + 4-Amino-2-methyl-5-(phosphooxymethyl)pyrimidine <=> ADP + 4-Amino-5-hydroxymethyl-2-methylpyrimidine diphosphate (R04509, EC 2.7.4.7). Catalysed by hydroxymethylpyrimidine/phosphomethylpyrimidine kinase: thiD2 (NCDO2118_1292).
  4-Amino-5-hydroxymethyl-2-methylpyrimidine diphosphate + 2-(2-Carboxy-4-methylthiazol-5-yl)ethyl phosphate => Thiamin monophosphate. 4-Amino-5-hydroxymethyl-2-methylpyrimidine diphosphate + 2-(2-Carboxy-4-methylthiazol-5-yl)ethyl phosphate <=> Thiamin monophosphate + Diphosphate + CO2 (R10712, EC 2.5.1.3). Catalysed by thiamine-phosphate pyrophosphorylase: thiE (NCDO2118_1291).
  2-Methoxy-6-all-trans-polyprenyl-1,4-benzoquinol => 5-Methoxy-2-methyl-3-(all-trans-polyprenyl)benzene-1,4-diol. S-Adenosyl-L-methionine + 2-Methoxy-6-all-trans-polyprenyl-1,4-benzoquinol <=> S-Adenosyl-L-homocysteine + 5-Methoxy-2-methyl-3-(all-trans-polyprenyl)benzene-1,4-diol (R09737, EC 2.1.1.201). Catalysed by demethylmenaquinone methyltransferase / 2-methoxy-6-polyprenyl-1,4-benzoquinol methylase: ubiE.
  N1-(5-Phospho-alpha-D-ribosyl)-5,6-dimethylbenzimidazole => alpha-Ribazole. N1-(5-Phospho-alpha-D-ribosyl)-5,6-dimethylbenzimidazole + H2O <=> alpha-Ribazole + Orthophosphate (R04594, EC 3.1.3.73). Catalysed by alpha-ribazole phosphatase: cobC (NCDO2118_1942).
  Coproporphyrin III => Fe-coproporphyrin III. Fe-coproporphyrin III + 2 H+ <=> Coproporphyrin III + Fe2+ (R11329, EC 4.99.1.9). Catalysed by protoporphyrin/coproporphyrin ferrochelatase: hemH.
  Nicotinate D-ribonucleotide => Deamino-NAD+. ATP + Nicotinate D-ribonucleotide <=> Diphosphate + Deamino-NAD+ (R03005, EC 2.7.7.18). Catalysed by nicotinate-nucleotide adenylyltransferase: nadD1 (NCDO2118_0218), nadD2 (NCDO2118_1101).
  Deamino-NAD+ => NAD+. ATP + Deamino-NAD+ + Ammonia <=> AMP + Diphosphate + NAD+ (R00189, EC 6.3.1.5). Catalysed by NAD+ synthase: nadE (NCDO2118_1105).
  D-Fructose 6-phosphate => D-Mannose 6-phosphate. D-Mannose 6-phosphate <=> D-Fructose 6-phosphate (R00772, EC 5.3.1.8). Catalysed by mannose-6-phosphate isomerase: NCDO2118_0785.
  D-Glucose 1-phosphate => UDP-glucose. UTP + D-Glucose 1-phosphate <=> Diphosphate + UDP-glucose (R00289, EC 2.7.7.9). Catalysed by UTP--glucose-1-phosphate uridylyltransferase: hasC (NCDO2118_1392).
  2-Oxo-3-hydroxy-4-phosphobutanoate <=> O-Phospho-4-hydroxy-L-threonine. O-Phospho-4-hydroxy-L-threonine + 2-Oxoglutarate <=> 2-Oxo-3-hydroxy-4-phosphobutanoate + L-Glutamate (R05085, EC 2.6.1.52). Catalysed by phosphoserine aminotransferase: serC (NCDO2118_0586).
  2-Dehydropantoate => (R)-Pantoate. (R)-Pantoate + NADP+ <=> 2-Dehydropantoate + NADPH + H+ (R02472, EC 1.1.1.169). Catalysed by 2-dehydropantoate 2-reductase: panE (NCDO2118_1375).
  Thiamine => Thiamin diphosphate. ATP + Thiamine <=> AMP + Thiamin diphosphate (R00619, EC 2.7.6.2). Catalysed by thiamine pyrophosphokinase: ysjC (NCDO2118_1946).
  L-Valine <=> 3-Methyl-2-oxobutanoic acid. L-Valine + 2-Oxoglutarate <=> 3-Methyl-2-oxobutanoic acid + L-Glutamate (R01214, EC 2.6.1.42). Catalysed by branched-chain amino acid aminotransferase: bcaT (NCDO2118_1317).
  Chorismate => 4-Amino-4-deoxychorismate. Chorismate + L-Glutamine <=> 4-Amino-4-deoxychorismate + L-Glutamate (R01716, EC 2.6.1.85). Catalysed by para-aminobenzoate synthetase component II: pabA (NCDO2118_1358); para-aminobenzoate synthetase / 4-amino-4-deoxychorismate lyase: pabB (NCDO2118_1357).
  4-Amino-4-deoxychorismate => 4-Aminobenzoate. 4-Amino-4-deoxychorismate <=> 4-Aminobenzoate + Pyruvate (R05553, EC 4.1.3.38). Catalysed by para-aminobenzoate synthetase / 4-amino-4-deoxychorismate lyase: pabB.
  Phylloquinone => Phylloquinol. Phylloquinone + NADH + H+ <=> Phylloquinol + NAD+ (R03816, EC 1.6.5.2). Catalysed by NAD(P)H dehydrogenase (quinone): NCDO2118_2274.
  GTP => 7,8-Dihydroneopterin 3'-triphosphate. GTP + H2O <=> 7,8-Dihydroneopterin 3'-triphosphate + Formate (R00424, EC 3.5.4.16). Catalysed by GTP cyclohydrolase IA: folE.
  4-Methyl-5-(2-phosphooxyethyl)thiazole + 4-Amino-5-hydroxymethyl-2-methylpyrimidine diphosphate => Thiamin monophosphate. 4-Amino-5-hydroxymethyl-2-methylpyrimidine diphosphate + 4-Methyl-5-(2-phosphooxyethyl)thiazole <=> Diphosphate + Thiamin monophosphate (R03223, EC 2.5.1.3). Catalysed by thiamine-phosphate pyrophosphorylase: thiE.
  Menaquinone => Menaquinol. Menaquinone + H+ + NADH <=> Menaquinol + NAD+ (R02964, EC 1.6.5.2). Catalysed by NAD(P)H dehydrogenase (quinone): NCDO2118_2274.
  NAD+ => NADP+. ATP + NAD+ <=> ADP + NADP+ (R00104, EC 2.7.1.23). Catalysed by NAD+ kinase: ppnK (NCDO2118_0426).
  Dihydrofolate <=> Folate. Dihydrofolate + NAD+ <=> Folate + NADH + H+ (R02235, EC 1.5.1.3). Catalysed by dihydrofolate reductase: dfrA.
  Folate => Tetrahydrofolate. Tetrahydrofolate + 2 NAD+ <=> Folate + 2 NADH + 2 H+ (R00937, EC 1.5.1.3). Catalysed by dihydrofolate reductase: dfrA.
  Tetrahydrofolate <=> THF-L-glutamate. ATP + Tetrahydrofolate + L-Glutamate <=> ADP + Orthophosphate + THF-L-glutamate (R00942, EC 6.3.2.17). Catalysed by dihydrofolate synthase / folylpolyglutamate synthase: folC.
  Folate => Tetrahydrofolate. Tetrahydrofolate + 2 NADP+ <=> Folate + 2 NADPH + 2 H+ (R00940, EC 1.5.1.3). Catalysed by dihydrofolate reductase: dfrA.
  Dihydrofolate <=> Folate. Dihydrofolate + NADP+ <=> Folate + NADPH + H+ (R02236, EC 1.5.1.3). Catalysed by dihydrofolate reductase: dfrA.
  Thiamine => 5-(2-Hydroxyethyl)-4-methylthiazole + 4-Amino-5-hydroxymethyl-2-methylpyrimidine. Thiamine + H2O <=> 4-Amino-5-hydroxymethyl-2-methylpyrimidine + 5-(2-Hydroxyethyl)-4-methylthiazole + H+ (R02133, EC 3.5.99.2). Catalysed by thiaminase (transcriptional activator TenA): tenA (NCDO2118_1886).
  4-Amino-5-hydroxymethyl-2-methylpyrimidine => 4-Amino-2-methyl-5-(phosphooxymethyl)pyrimidine. ATP + 4-Amino-5-hydroxymethyl-2-methylpyrimidine <=> ADP + 4-Amino-2-methyl-5-(phosphooxymethyl)pyrimidine (R03471, EC 2.7.1.49). Catalysed by hydroxymethylpyrimidine/phosphomethylpyrimidine kinase: thiD2.
  5-(2-Hydroxyethyl)-4-methylthiazole => 4-Methyl-5-(2-phosphooxyethyl)thiazole. ATP + 5-(2-Hydroxyethyl)-4-methylthiazole <=> ADP + 4-Methyl-5-(2-phosphooxyethyl)thiazole (R04448, EC 2.7.1.50). Catalysed by hydroxyethylthiazole kinase: thiM (NCDO2118_1293).
  Enzyme N6-(dihydrolipoyl)lysine <=> Enzyme N6-(lipoyl)lysine. Enzyme N6-(dihydrolipoyl)lysine + NAD+ <=> Enzyme N6-(lipoyl)lysine + NADH + H+ (R07618, EC 1.8.1.4). Catalysed by dihydrolipoyl dehydrogenase: pdhD (NCDO2118_0035).
  Pyridoxal <=> Pyridoxal phosphate. ATP + Pyridoxal <=> ADP + Pyridoxal phosphate (R00174, EC 2.7.1.35). Catalysed by pyridoxine kinase: thiD1 (NCDO2118_0496).
  L-Methionine => S-Adenosyl-L-methionine. Orthophosphate + Diphosphate + S-Adenosyl-L-methionine <=> ATP + L-Methionine + H2O (R00177, EC 2.5.1.6). Catalysed by S-adenosylmethionine synthetase: metK (NCDO2118_2022).
  Nicotinate => Nicotinate D-ribonucleotide. Nicotinate D-ribonucleotide + Diphosphate + ADP + Orthophosphate <=> Nicotinate + 5-Phospho-alpha-D-ribose 1-diphosphate + ATP + H2O + H+ (R01724, EC 6.3.4.21). Catalysed by nicotinate phosphoribosyltransferase: nadC (NCDO2118_1103).
  Pyridoxine <=> Pyridoxine phosphate. ATP + Pyridoxine <=> ADP + Pyridoxine phosphate (R01909, EC 2.7.1.35). Catalysed by pyridoxine kinase: thiD1.
  L-Cysteine => [Enzyme]-S-sulfanylcysteine. [Enzyme]-cysteine + L-Cysteine <=> [Enzyme]-S-sulfanylcysteine + L-Alanine (R07460, EC 2.8.1.7). Catalysed by cysteine desulfurase: nifZ (NCDO2118_0520), nifS (NCDO2118_1979).
  Octanoic acid => [Lipoyl-carrier protein E2]-N6-octanoyl-L-lysine. ATP + Octanoic acid + Lipoyl-carrier protein E2 <=> [Lipoyl-carrier protein E2]-N6-octanoyl-L-lysine + AMP + Diphosphate (R12429, EC 6.3.1.20). Catalysed by lipoate---protein ligase: lplL (NCDO2118_0039).
  7,8-Dihydrobiopterin => Tetrahydrobiopterin. Tetrahydrobiopterin + NADP+ <=> 7,8-Dihydrobiopterin + NADPH + H+ (R11765, EC 1.5.1.3). Catalysed by dihydrofolate reductase: dfrA.
  THF-polyglutamate <=> THF-polyglutamate. ATP + THF-polyglutamate(n) + L-Glutamate <=> ADP + Orthophosphate + THF-polyglutamate(n+1) (R04241, EC 6.3.2.17). Catalysed by dihydrofolate synthase / folylpolyglutamate synthase: folC.

## Modules complete in this genome
  Riboflavin biosynthesis, plants and bacteria, GTP => riboflavin/FMN/FAD (M00125)
  Tetrahydrofolate biosynthesis, GTP => THF (M00126)
  C1-unit interconversion, prokaryotes (M00140)
  Menaquinone biosynthesis, chorismate (+ polyprenyl-PP) => menaquinol (M00116)
  Coenzyme A biosynthesis, pantothenate => CoA (M00120)
